E. coli iJR904 (bioasp/meneco-pp): tRNA charging
Organism: an organism or community that the file does not name
17 reactions.
The model file names no subsystems; reactions are grouped by the subsystem or pathway that their identifiers have in BiGG, VMH, KEGG or MetaCyc, so a group may be only a fragment of its pathway.

reaction | equation | compartment | EC | gene rule | PMID
ALATRS: Alanyl-tRNA synthetase | ala-L + ATP C10H12N5O13P3 + TRNA(Ala) -> Diphosphate + AMP C10H12N5O7P + L-Alanyl-tRNA(Ala) | cytosol | 6.1.1.7 | - | -
ARGTRS: Arginyl-tRNA synthetase | arg-L + ATP C10H12N5O13P3 + TRNA(Arg) -> L-Arginyl-tRNA(Arg) + Diphosphate + AMP C10H12N5O7P | cytosol | 6.1.1.19 | - | -
ASPTRS: Aspartyl-tRNA synthetase | asp-L + ATP C10H12N5O13P3 + TRNA(Asp) -> L-Aspartyl-tRNA(Asp) + Diphosphate + AMP C10H12N5O7P | cytosol | 6.1.1.12, 6.1.1.23 | - | -
CYSTRS: Cysteinyl-tRNA synthetase | ATP C10H12N5O13P3 + cys-L + TRNA(Cys) -> Diphosphate + AMP C10H12N5O7P + L-Cysteinyl-tRNA(Cys) | cytosol | 6.1.1.15, 6.1.1.16 | - | -
GLYTRS: Glycyl-tRNA synthetase | ATP C10H12N5O13P3 + Glycine + TRNA(Gly) -> Glycyl-tRNA(Gly) + Diphosphate + AMP C10H12N5O7P | cytosol | 6.1.1.14 | - | -
HISTRS: Histidyl-tRNA synthetase | ATP C10H12N5O13P3 + his-L + TRNA(His) -> L-Histidyl-tRNA(His) + Diphosphate + AMP C10H12N5O7P | cytosol | 6.1.1.21 | - | -
ILETRS: Isoleucyl-tRNA synthetase | ATP C10H12N5O13P3 + ile-L + TRNA(Ile) -> Diphosphate + AMP C10H12N5O7P + L-Isoleucyl-tRNA(Ile) | cytosol | 6.1.1.5 | - | -
LEUTRS: Leucyl-tRNA synthetase | ATP C10H12N5O13P3 + leu-L + TRNA(Leu) -> Diphosphate + L-Leucyl-tRNA(Leu) + AMP C10H12N5O7P | cytosol | 6.1.1.4 | - | -
LYSTRS: Lysyl-tRNA synthetase | ATP C10H12N5O13P3 + lys-L + TRNA(Lys) -> L-Lysine-tRNA (Lys) + Diphosphate + AMP C10H12N5O7P | cytosol | 6.1.1.6 | - | -
METTRS: Methionyl-tRNA synthetase | ATP C10H12N5O13P3 + met-L + TRNA(Met) -> L-Methionyl-tRNA (Met) + Diphosphate + AMP C10H12N5O7P | cytosol | 6.1.1.10 | - | -
FMETTRS: Methionyl-tRNA formyltransferase | 10-Formyltetrahydrofolate + L-Methionyl-tRNA (Met) -> H+ + N-Formylmethionyl-tRNA + 5,6,7,8-Tetrahydrofolate | cytosol | 2.1.2.9 | - | -
PROTRS: Prolyl-tRNA synthetase | ATP C10H12N5O13P3 + pro-L + TRNA(Pro) -> L-Prolyl-tRNA(Pro) + Diphosphate + AMP C10H12N5O7P | cytosol | 6.1.1.15 | - | -
SELCYSS: Selenocysteine synthase | Selenophosphate -> H+ + L-Selenocysteinyl-tRNA(Sec) + Phosphate | cytosol | 2.9.1.1 | - | -
SERTRS: Seryl-tRNA synthetase | ATP C10H12N5O13P3 + ser-L + TRNA(Ser) -> L-Seryl-tRNA(Ser) + Diphosphate + AMP C10H12N5O7P | cytosol | 6.1.1.11 | - | -
SERTRS2: Seryl-tRNA synthetase (selenocystein) | ATP C10H12N5O13P3 + ser-L + TRNA(SeCys) -> Diphosphate + AMP C10H12N5O7P | cytosol | 6.1.1.11 | - | -
THRTRS: Threonyl-tRNA synthetase | ATP C10H12N5O13P3 + thr-L + TRNA(Thr) -> L-Threonyl-tRNA(Thr) + Diphosphate + AMP C10H12N5O7P | cytosol | 6.1.1.3 | - | -
VALTRS: Valyl-tRNA synthetase | ATP C10H12N5O13P3 + TRNA(Val) + val-L -> L-Valyl-tRNA(Val) + Diphosphate + AMP C10H12N5O7P | cytosol | 6.1.1.9 | - | -